One subsystem of Shewanella_halifaxensis_HAW-EB4_SEED_model (yw595/SEED), a genome-scale metabolic model of Shewanella halifaxensis: 3 reactions and 4 genes.

1. Phenylpyruvate:oxygen oxidoreductase (hydroxylating,decarboxylating), EC 1.13.11.27
   O2 + Phenylpyruvate → CO2 + 2-Hydroxyphenylacetate  (cytosol)
   Genes: (peg.2528) or (peg.2534)

2. 5-Carboxymethyl-2-hydroxymuconate, EC 5.3.3.10
   5-Carboxymethyl-2-hydroxymuconate ⇌ 5-Carboxy-2-oxohept-3-enedioate  (cytosol)
   Genes: peg.1761

3. L-Phenylalanine,tetrahydrobiopterin:oxygen oxidoreductase, EC 1.14.16.1
   O2 + L-Phenylalanine + Tetrahydrobiopterin → H2O + L-Tyrosine + Dihydrobiopterin  (cytosol)
   Genes: peg.1614

Genes: peg.2528, peg.2534, peg.1761, peg.1614

Subsystem: Aromatic amino acid degradation